One subsystem of EMBL GEMs Eubacterium hallii DSM 3353, a genome-scale metabolic model of Eubacterium hallii DSM 3353: 3 reactions and 5 genes.
The model file names no subsystems; reactions are grouped by the subsystem or pathway that their identifiers have in BiGG, VMH, KEGG or MetaCyc, so a group may be only a fragment of its pathway.

1. Glutamine synthetase, EC 6.3.1.2
   ATP + L-Glutamate + Ammonium → ADP + L-Glutamine + H+ + Phosphate  (cytosol)
   Genes: KDJ91_RS07505 or glnA

2. Glutamate synthase (NADPH), EC 1.4.1.13
   2-Oxoglutarate + L-Glutamine + H+ + Nicotinamide adenine dinucleotide phosphate - reduced → 2 L-Glutamate + Nicotinamide adenine dinucleotide phosphate  (cytosol)
   Genes: gltB and KDJ91_RS13930

3. Glutamate dehydrogenase (NADP), EC 1.4.1.4
   L-Glutamate + H2O + Nicotinamide adenine dinucleotide phosphate ⇌ 2-Oxoglutarate + H+ + Nicotinamide adenine dinucleotide phosphate - reduced + Ammonium  (cytosol)
   Genes: gdhA

Genes: KDJ91_RS07505, glnA, gdhA, gltB, KDJ91_RS13930

Subsystem: Glutamate metabolism